pso_input (HerbertYao/algal-pcFBA): beta-Alanine metabolism
Organism: Chlamydomonas reinhardtii
9 reactions and 10 genes.

1. Propanoyl-CoA:(acceptor) 2,3-oxidoreductase, EC 1.3.8.7
   Flavin adenine dinucleotide oxidized [mitochondria] + Propanoyl-CoA [mitochondria] + 4.2735 enzyme_PPCOAOm <=> Flavin adenine dinucleotide reduced [mitochondria] + Propenoyl-CoA [mitochondria] + 4.2735 enzyme_PPCOAOm_rev
   Genes: Cre11.g467350.t1.2 or Cre16.g675850.t1.2

2. beta-alanine:2-oxoglutarate aminotransferase
   2-Oxoglutarate [mitochondria] + beta-Alanine [mitochondria] + 4.2735 enzyme_BAOAT <=> L-Glutamate [mitochondria] + Malonate semialdehyde [mitochondria] + 4.2735 enzyme_BAOAT_rev
   Genes: Cre09.g413750.t1.1

3. beta-Alanine dipeptidase, EC 3.4.13.20, 3.4.13.5
   Anserine [cytosol] + H2O [cytosol] + 4.2735 enzyme_BADP => beta-Alanine [cytosol] + N(pai)-Methyl-L-histidine [cytosol] + 4.2735 enzyme_BADP_rev
   Genes: Cre12.g496950.t1.1

4. pantoate---beta-alanine ligase, EC 6.3.2.1
   beta-Alanine [cytosol] + ATP [cytosol] + (R)-Pantoate [cytosol] + 4.2735 enzyme_PBAL => AMP [cytosol] + 2 H+ [cytosol] + (R)-Pantothenate [cytosol] + Diphosphate [cytosol] + 4.2735 enzyme_PBAL_rev
   Genes: Cre02.g090150.t1.2

5. L-histidine:beta-alanine ligase (ADP-forming)
   beta-Alanine [cytosol] + ATP [cytosol] + L-Histidine [cytosol] + 4.2735 enzyme_HAL => ADP [cytosol] + L-Carnosine [cytosol] + H+ [cytosol] + Phosphate [cytosol] + 4.2735 enzyme_HAL_rev
   Genes: Cre13.g582800.t1.2

6. Histidine dipeptidase
   L-Carnosine [cytosol] + H2O [cytosol] + 4.2735 enzyme_HIDP => beta-Alanine [cytosol] + L-Histidine [cytosol] + 4.2735 enzyme_HIDP_rev
   Genes: Cre13.g607000.t1.2

7. dihydropyrimidine dehydrogenase (NADP+)
   5,6-dihydrouracil [cytosol] + Nicotinamide adenine dinucleotide phosphate [cytosol] + 4.2735 enzyme_DHDH <=> H+ [cytosol] + Nicotinamide adenine dinucleotide phosphate - reduced [cytosol] + Uracil [cytosol] + 4.2735 enzyme_DHDH_rev
   Genes: Cre13.g578750.t1.2

8. dihydropyrimidinase, EC 3.5.2.2
   5,6-dihydrouracil [cytosol] + H2O [cytosol] + 4.2735 enzyme_DHPD <=> N-Carbamoyl-beta-alanine [cytosol] + 4.2735 enzyme_DHPD_rev
   Genes: Cre02.g097000.t1.2

9. beta-ureidopropionase, EC 3.5.1.6
   N-Carbamoyl-beta-alanine [cytosol] + H+ [cytosol] + H2O [cytosol] + 4.2735 enzyme_BUPN => beta-Alanine [cytosol] + CO2 [cytosol] + Ammonium [cytosol] + 4.2735 enzyme_BUPN_rev
   Genes: Cre01.g022650.t1.2